A KEGG organism pathway
Organism: Rhodospirillum rubrum F11 (Prokaryotes > Bacteria > Alphaproteobacteria > Rhodospirillum)
Derived from the reference map by orthology, which does not show that the pathway is active here.

Reaction sequence 1 (genes listed for only part of it):
(1) Pyruvate => (R)-2-Methylmalate. Reaction R07399. No gene is listed for this step.
(2) (R)-2-Methylmalate <=> 2-Methylmaleate. (R)-2-Methylmalate <=> 2-Methylmaleate + H2O (R03896, EC 4.2.1.35). Catalysed by 3-isopropylmalate/(R)-2-methylmalate dehydratase large subunit: F11_06160; 3-isopropylmalate/(R)-2-methylmalate dehydratase small subunit: leuD (F11_06165).
(3) 2-Methylmaleate <=> D-erythro-3-Methylmalate. 2-Methylmaleate + H2O <=> D-erythro-3-Methylmalate (R03898, EC 4.2.1.35). Catalysed by 3-isopropylmalate/(R)-2-methylmalate dehydratase large subunit: F11_06160; 3-isopropylmalate/(R)-2-methylmalate dehydratase small subunit: leuD.
(4) D-erythro-3-Methylmalate <=> 2-Oxobutanoate. 2-Oxobutanoate + CO2 + NADH + H+ <=> D-erythro-3-Methylmalate + NAD+ (R00994, EC 1.1.1.85). Catalysed by 3-isopropylmalate dehydrogenase: F11_06170.

Further reactions:
* Pyruvate => (S)-2-Acetolactate. (S)-2-Acetolactate + CO2 <=> 2 Pyruvate (R00226, EC 2.2.1.6). Catalysed by acetolactate synthase I/II/III large subunit: F11_01435, F11_02400; acetolactate synthase I/III small subunit: F11_02405.
* Propanoyl-CoA + Glyoxylate <=> L-erythro-3-Methylmalyl-CoA (R00934, EC 4.1.3.24). Catalysed by malyl-CoA/(S)-citramalyl-CoA lyase: F11_01090.
* L-erythro-3-Methylmalyl-CoA <=> 2-Methylfumaryl-CoA. L-erythro-3-Methylmalyl-CoA <=> 2-Methylfumaryl-CoA + H2O (R05076, EC 4.2.1.148). Catalysed by 2-methylfumaryl-CoA hydratase: F11_06220.
* Itaconate <=> Itaconyl-CoA. ATP + Itaconate + CoA <=> ADP + Orthophosphate + Itaconyl-CoA (R02404, EC 6.2.1.5). Catalysed by succinyl-CoA synthetase alpha subunit: F11_06275; succinyl-CoA synthetase beta subunit: F11_06270.
* Itaconyl-CoA <=> Itaconate. Succinyl-CoA + Itaconate <=> Succinate + Itaconyl-CoA (R02407, EC 2.8.3.-). Catalysed by itaconate CoA-transferase: F11_12910.
* (3S)-Citramalyl-CoA <=> Pyruvate. (3S)-Citramalyl-CoA <=> Acetyl-CoA + Pyruvate (R00237, EC 4.1.3.25). Catalysed by malyl-CoA/(S)-citramalyl-CoA lyase: F11_01090.

Compounds on the reference map, across all species:
Pyruvate; Acetyl-CoA; L-Glutamate; 2-Oxoglutarate; Acetate; Glyoxylate; Propanoyl-CoA; 2-Oxobutanoate; cis-Aconitate; Itaconate; Itaconyl-CoA; 4-Methylene-L-glutamate; (R)-Acetoin; (3S)-Citramalyl-CoA; 4-Methylene-L-glutamine; Mesaconate; 2-Methylmaleate; trans-Aconitate; (R)-2-Methylmalate; (S)-2-Methylmalate; 2-Hydroxyglutarate; Propanoyl phosphate; L-threo-3-Methylaspartate; (S)-2-Acetolactate; L-erythro-3-Methylmalyl-CoA; 2-Methylfumaryl-CoA; L-threo-3-Methylmalate; Methyloxaloacetate; D-threo-3-Methylmalate; D-erythro-3-Methylmalate; Parapyruvate; 4-Hydroxy-4-methylglutamate; 4-Methylene-2-oxoglutarate; 4-Methyl-L-glutamate; 2-Hydroxyparaconate

This pathway is C5-Branched dibasic acid metabolism - Rhodospirillum rubrum F11.
KEGG pathway rrf00660
Class: Metabolism > Carbohydrate metabolism

Related pathways:
* Glycolysis / Gluconeogenesis; Citrate cycle (TCA cycle); Alanine, aspartate and glutamate metabolism; Valine, leucine and isoleucine biosynthesis; Pyruvate metabolism; Propanoate metabolism; Nicotinate and nicotinamide metabolism
